A KEGG organism pathway
Organism: Candidatus Tachikawaea gelatinosa (Prokaryotes > Bacteria > Enterobacteria > Tachikawaea)
Projected from a reference pathway through KEGG orthologs, so not all of it need apply to this organism.
Only part of this genome's gene assignments is listed here.

## Reaction sequence 1
1. beta-D-Glucose 6-phosphate <=> D-Glucono-1,5-lactone 6-phosphate. beta-D-Glucose 6-phosphate + NADP+ <=> D-Glucono-1,5-lactone 6-phosphate + NADPH + H+ (R02736, EC 1.1.1.363, 1.1.1.49). Catalysed by glucose-6-phosphate 1-dehydrogenase: zwf (TGUWTKB_4850). Alternatively: beta-D-Glucose 6-phosphate + NAD+ <=> D-Glucono-1,5-lactone 6-phosphate + NADH + H+ (R10907, EC 1.1.1.363). Catalysed by glucose-6-phosphate 1-dehydrogenase: zwf.
2. D-Glucono-1,5-lactone 6-phosphate <=> 6-Phospho-D-gluconate. D-Glucono-1,5-lactone 6-phosphate + H2O <=> 6-Phospho-D-gluconate (R02035, EC 3.1.1.31). Catalysed by 6-phosphogluconolactonase: ybhE (TGUWTKB_1650).
3. 6-Phospho-D-gluconate <=> D-Ribulose 5-phosphate. 6-Phospho-D-gluconate + NADP+ <=> D-Ribulose 5-phosphate + CO2 + NADPH + H+ (R01528, EC 1.1.1.44). Catalysed by 6-phosphogluconate dehydrogenase: gnd (TGUWTKB_4170). Alternatively: 6-Phospho-D-gluconate + NAD+ <=> D-Ribulose 5-phosphate + CO2 + NADH + H+ (R10221, EC 1.1.1.343). Catalysed by 6-phosphogluconate dehydrogenase: gnd.
4. D-Ribulose 5-phosphate <=> D-Xylulose 5-phosphate (R01529, EC 5.1.3.1). Catalysed by ribulose-phosphate 3-epimerase: rpe (TGUWTKB_3320).
5. From the product of step 3: D-Ribulose 5-phosphate <=> D-Ribose 5-phosphate. D-Ribose 5-phosphate <=> D-Ribulose 5-phosphate (R01056, EC 5.3.1.6). Catalysed by ribose 5-phosphate isomerase A: rpiA (TGUWTKB_4490).
6. D-Ribose 5-phosphate + D-Xylulose 5-phosphate <=> Sedoheptulose 7-phosphate + D-Glyceraldehyde 3-phosphate. Sedoheptulose 7-phosphate + D-Glyceraldehyde 3-phosphate <=> D-Ribose 5-phosphate + D-Xylulose 5-phosphate (R01641, EC 2.2.1.1). Catalysed by transketolase: tktA (TGUWTKB_4520).
7. Sedoheptulose 7-phosphate + D-Glyceraldehyde 3-phosphate <=> D-Erythrose 4-phosphate + D-Fructose 6-phosphate (R08575, EC 2.2.1.2). Catalysed by transaldolase: talA (TGUWTKB_5930).
8. D-Erythrose 4-phosphate + D-Xylulose 5-phosphate <=> D-Fructose 6-phosphate + D-Glyceraldehyde 3-phosphate. D-Fructose 6-phosphate + D-Glyceraldehyde 3-phosphate <=> D-Erythrose 4-phosphate + D-Xylulose 5-phosphate (R01067, EC 2.2.1.1). Catalysed by transketolase: tktA.
9. D-Fructose 6-phosphate <=> alpha-D-Glucose 6-phosphate. alpha-D-Glucose 6-phosphate <=> D-Fructose 6-phosphate (R13199, EC 5.3.1.9). Catalysed by glucose-6-phosphate isomerase: pgi (TGUWTKB_6190).
10. alpha-D-Glucose 6-phosphate <=> beta-D-Glucose 6-phosphate (R02739, EC 5.3.1.9). Catalysed by glucose-6-phosphate isomerase: pgi.

## Reaction sequence 2
1. Sulfate <=> Adenylyl sulfate. ATP + Sulfate <=> Diphosphate + Adenylyl sulfate (R00529, EC 2.7.7.4). Catalysed by sulfate adenylyltransferase subunit 1: cysN (TGUWTKB_2980); sulfate adenylyltransferase subunit 2: cysD (TGUWTKB_2990).
2. Adenylyl sulfate <=> 3'-Phosphoadenylyl sulfate. ATP + Adenylyl sulfate <=> ADP + 3'-Phosphoadenylyl sulfate (R00509, EC 2.7.1.25). Catalysed by adenylylsulfate kinase: cysC (TGUWTKB_2970).
3. 3'-Phosphoadenylyl sulfate <=> Sulfite. Thioredoxin + 3'-Phosphoadenylyl sulfate <=> Thioredoxin disulfide + Sulfite + Adenosine 3',5'-bisphosphate (R02021, EC 1.8.4.8). Catalysed by phosphoadenosine phosphosulfate reductase: cysH (TGUWTKB_3010).
4. Sulfite <=> Hydrogen sulfide. Hydrogen sulfide + 3 NADP+ + 3 H2O <=> Sulfite + 3 NADPH + 3 H+ (R00858, EC 1.8.1.2). Catalysed by sulfite reductase (NADPH) flavoprotein alpha-component: cysJ (TGUWTKB_3030); sulfite reductase (NADPH) hemoprotein beta-component: cysI (TGUWTKB_3020).

## Reaction sequence 3
1. Acetyl-CoA <=> Acetyl phosphate. Acetyl-CoA + Orthophosphate <=> CoA + Acetyl phosphate (R00230, EC 2.3.1.8). Catalysed by phosphate acetyltransferase: pta (TGUWTKB_0520).
2. Acetyl phosphate <=> Acetate. ATP + Acetate <=> ADP + Acetyl phosphate (R00315, EC 2.7.2.1). Catalysed by acetate kinase: ackA (TGUWTKB_0530).

## Reaction sequence 4 (genes listed for only part of it)
1. CO2 + D-Ribulose 1,5-bisphosphate <=> 3-Phospho-D-glycerate. Reaction R00024.
2. 3-Phospho-D-glycerate <=> 3-Phospho-D-glyceroyl phosphate. ATP + 3-Phospho-D-glycerate <=> ADP + 3-Phospho-D-glyceroyl phosphate (R01512, EC 2.7.2.3). Catalysed by phosphoglycerate kinase: pgk (TGUWTKB_4510).
3. 3-Phospho-D-glyceroyl phosphate <=> D-Glyceraldehyde 3-phosphate. D-Glyceraldehyde 3-phosphate + Orthophosphate + NAD+ <=> 3-Phospho-D-glyceroyl phosphate + NADH + H+ (R01061, EC 1.2.1.12). Catalysed by glyceraldehyde 3-phosphate dehydrogenase (phosphorylating): gapA (TGUWTKB_3130).
4. D-Glyceraldehyde 3-phosphate <=> Glycerone phosphate (R01015, EC 5.3.1.1). Catalysed by triosephosphate isomerase (TIM): tpiA (TGUWTKB_4160).
5. D-Glyceraldehyde 3-phosphate + Glycerone phosphate <=> D-Fructose 1,6-bisphosphate. D-Fructose 1,6-bisphosphate <=> Glycerone phosphate + D-Glyceraldehyde 3-phosphate (R01068, EC 4.1.2.13). Catalysed by fructose-bisphosphate aldolase, class II: fbaA (TGUWTKB_4500).
6. D-Fructose 1,6-bisphosphate <=> D-Fructose 6-phosphate. Reaction R00762.
7. D-Fructose 6-phosphate + D-Glyceraldehyde 3-phosphate <=> D-Erythrose 4-phosphate + D-Xylulose 5-phosphate. Reaction R01067 (tktA), as in step 8 of reaction sequence 1.
8. D-Erythrose 4-phosphate + Glycerone phosphate <=> Sedoheptulose 1,7-bisphosphate. Sedoheptulose 1,7-bisphosphate <=> Glycerone phosphate + D-Erythrose 4-phosphate (R01829, EC 4.1.2.13). Catalysed by fructose-bisphosphate aldolase, class II: fbaA.
9. From the product of step 7: D-Erythrose 4-phosphate + D-Fructose 6-phosphate <=> Sedoheptulose 7-phosphate + D-Glyceraldehyde 3-phosphate. Reaction R08575 (talA), as in step 7 of reaction sequence 1.
10. From the product of step 8: Sedoheptulose 1,7-bisphosphate <=> Sedoheptulose 7-phosphate. Reaction R01845.
11. Sedoheptulose 7-phosphate + D-Glyceraldehyde 3-phosphate <=> D-Ribose 5-phosphate + D-Xylulose 5-phosphate. Reaction R01641 (tktA), as in step 6 of reaction sequence 1.
12. D-Ribose 5-phosphate <=> D-Ribulose 5-phosphate. Reaction R01056 (rpiA), as in step 5 of reaction sequence 1.
13. From the product of step 11: D-Xylulose 5-phosphate <=> D-Ribulose 5-phosphate. Reaction R01529 (rpe), as in step 4 of reaction sequence 1.
14. D-Ribulose 5-phosphate <=> D-Ribulose 1,5-bisphosphate. Reaction R01523.

## Further reactions
Acetyl-CoA <=> Malonyl-CoA. ATP + Acetyl-CoA + HCO3- <=> ADP + Orthophosphate + Malonyl-CoA (R00742, EC 6.4.1.2). Catalysed by acetyl-CoA carboxylase, biotin carboxylase subunit: accC (TGUWTKB_4680); acetyl-CoA carboxylase carboxyl transferase subunit alpha: accA (TGUWTKB_1530); acetyl-CoA carboxylase carboxyl transferase subunit beta: accD (TGUWTKB_2060); acetyl-CoA carboxylase biotin carboxyl carrier protein: accB (TGUWTKB_4670).
Glycine <=> L-Serine. 5,10-Methylenetetrahydrofolate + Glycine + H2O <=> Tetrahydrofolate + L-Serine (R00945, EC 2.1.2.1). Catalysed by glycine hydroxymethyltransferase: glyA (TGUWTKB_3120).
2-Phospho-D-glycerate <=> Phosphoenolpyruvate. 2-Phospho-D-glycerate <=> Phosphoenolpyruvate + H2O (R00658, EC 4.2.1.11). Catalysed by enolase 1/2/3: eno (TGUWTKB_3060).
10-Formyltetrahydrofolate <=> 5,10-Methenyltetrahydrofolate. 5,10-Methenyltetrahydrofolate + H2O <=> 10-Formyltetrahydrofolate + H+ (R01655, EC 3.5.4.9). Catalysed by methylenetetrahydrofolate dehydrogenase (NADP+) / methenyltetrahydrofolate cyclohydrolase: folD (TGUWTKB_3270).
5,10-Methenyltetrahydrofolate <=> 5,10-Methylenetetrahydrofolate. 5,10-Methylenetetrahydrofolate + NADP+ <=> 5,10-Methenyltetrahydrofolate + NADPH (R01220, EC 1.5.1.5). Catalysed by methylenetetrahydrofolate dehydrogenase (NADP+) / methenyltetrahydrofolate cyclohydrolase: folD.
5,10-Methylenetetrahydrofolate <=> 5-Methyltetrahydrofolate. 5-Methyltetrahydrofolate + NAD+ <=> 5,10-Methylenetetrahydrofolate + NADH + H+ (R07168, EC 1.5.1.54). Catalysed by methylenetetrahydrofolate reductase (NADH): metF (TGUWTKB_3480).
L-Aspartate <=> 4-Phospho-L-aspartate. ATP + L-Aspartate <=> ADP + 4-Phospho-L-aspartate (R00480, EC 2.7.2.4). Catalysed by aspartate kinase: lysC (TGUWTKB_6200); bifunctional aspartokinase / homoserine dehydrogenase 1: thrA (TGUWTKB_5640).
4-Phospho-L-aspartate <=> L-Aspartate 4-semialdehyde. L-Aspartate 4-semialdehyde + Orthophosphate + NADP+ <=> 4-Phospho-L-aspartate + NADPH + H+ (R02291, EC 1.2.1.11). Catalysed by aspartate-semialdehyde dehydrogenase: asd (TGUWTKB_2380).
D-Fructose 6-phosphate <=> D-Fructose 1,6-bisphosphate. ATP + D-Fructose 6-phosphate <=> ADP + D-Fructose 1,6-bisphosphate (R00756, EC 2.7.1.11). Catalysed by 6-phosphofructokinase 1: pfkA (TGUWTKB_1760).
Pyruvate <=> Phosphoenolpyruvate. ATP + Pyruvate <=> ADP + Phosphoenolpyruvate (R00200, EC 2.7.1.40). Catalysed by pyruvate kinase: pykA (TGUWTKB_4840).
Pyruvate <=> Acetyl-CoA. Pyruvate + CoA + NAD+ <=> Acetyl-CoA + CO2 + NADH + H+ (R00209, EC 1.2.1.104). Catalysed by pyruvate dehydrogenase E1 component: aceE (TGUWTKB_2640); dihydrolipoyl dehydrogenase: lpd (TGUWTKB_2660); pyruvate dehydrogenase E2 component (dihydrolipoyllysine-residue acetyltransferase): aceF (TGUWTKB_2650).
2-Oxoglutarate <=> Succinyl-CoA. 2-Oxoglutarate + CoA + NAD+ <=> Succinyl-CoA + CO2 + NADH + H+ (R08549, EC 1.2.1.105). Catalysed by 2-oxoglutarate dehydrogenase E1 component: sucA (TGUWTKB_3520); dihydrolipoyl dehydrogenase: lpd; 2-oxoglutarate dehydrogenase E2 component (dihydrolipoamide succinyltransferase): sucB (TGUWTKB_3530).
L-Glutamate <=> L-Glutamyl-tRNA(Glu). tRNA(Glu) + L-Glutamate + ATP <=> L-Glutamyl-tRNA(Glu) + Diphosphate + AMP (R05578, EC 6.1.1.17). Catalysed by glutamyl-tRNA synthetase: gltX (TGUWTKB_1730).
Porphobilinogen <=> Hydroxymethylbilane. 4 Porphobilinogen + H2O <=> Hydroxymethylbilane + 4 Ammonia (R00084, EC 2.5.1.61). Catalysed by hydroxymethylbilane synthase: hemC (TGUWTKB_1260).
Hydroxymethylbilane <=> Uroporphyrinogen III. Hydroxymethylbilane <=> Uroporphyrinogen III + H2O (R03165, EC 4.2.1.75). Catalysed by uroporphyrinogen-III synthase: hemD (TGUWTKB_1270).
Uroporphyrinogen III <=> Precorrin 2. 2 S-Adenosyl-L-methionine + Uroporphyrinogen III <=> 2 S-Adenosyl-L-homocysteine + Precorrin 2 (R03194, EC 2.1.1.107). Catalysed by uroporphyrin-III C-methyltransferase / precorrin-2 dehydrogenase / sirohydrochlorin ferrochelatase: cysG (TGUWTKB_3000); uroporphyrin-III C-methyltransferase: cysG (TGUWTKB_3850).
Precorrin 2 <=> Sirohydrochlorin. Precorrin 2 + NAD+ <=> Sirohydrochlorin + NADH + H+ (R03947, EC 1.3.1.76). Catalysed by uroporphyrin-III C-methyltransferase / precorrin-2 dehydrogenase / sirohydrochlorin ferrochelatase: cysG.
D-Ribose 5-phosphate <=> 5-Phospho-alpha-D-ribose 1-diphosphate. ATP + D-Ribose 5-phosphate <=> AMP + 5-Phospho-alpha-D-ribose 1-diphosphate (R01049, EC 2.7.6.1). Catalysed by ribose-phosphate pyrophosphokinase: prsA (TGUWTKB_3880).
L-Serine <=> O-Acetyl-L-serine. L-Serine + Acetyl-CoA <=> O-Acetyl-L-serine + CoA (R00586, EC 2.3.1.30). Catalysed by serine O-acetyltransferase: cysE (TGUWTKB_5000).
Hydrogen sulfide + O-Acetyl-L-serine <=> Acetate + L-Cysteine. O-Acetyl-L-serine + Hydrogen sulfide <=> L-Cysteine + Acetate (R00897, EC 2.5.1.47). Catalysed by cysteine synthase: cysK (TGUWTKB_1690).
L-Serine <=> 5,10-Methylenetetrahydromethanopterin. L-Serine + 5,6,7,8-Tetrahydromethanopterin <=> 5,10-Methylenetetrahydromethanopterin + Glycine + H2O (R09099, EC 2.1.2.1). Catalysed by glycine hydroxymethyltransferase: glyA.
2-Phospho-D-glycerate <=> 3-Phospho-D-glycerate (R01518, EC 5.4.2.11). Catalysed by 2,3-bisphosphoglycerate-dependent phosphoglycerate mutase: gpmA (TGUWTKB_1640).
alpha-D-Glucose 6-phosphate <=> beta-D-Fructose 6-phosphate (R02740, EC 5.3.1.9). Catalysed by glucose-6-phosphate isomerase: pgi.
L-Aspartate 4-semialdehyde <=> (2S,4S)-4-Hydroxy-2,3,4,5-tetrahydrodipicolinate. L-Aspartate 4-semialdehyde + Pyruvate <=> (2S,4S)-4-Hydroxy-2,3,4,5-tetrahydrodipicolinate + H2O (R10147, EC 4.3.3.7). Catalysed by 4-hydroxy-tetrahydrodipicolinate synthase: dapA (TGUWTKB_5960).
(S)-Allantoin <=> Allantoate. (S)-Allantoin + H2O <=> Allantoate (R02425, EC 3.5.2.5). Catalysed by allantoinase: TGUWTKB_0790.
Allantoate <=> (S)-Ureidoglycine. Allantoate + H2O <=> (S)-Ureidoglycine + Ammonia + CO2 (R02423, EC 3.5.3.9). Catalysed by allantoate deiminase: allC (TGUWTKB_0840).
3'-Phosphoadenylyl sulfate <=> Adenylyl sulfate. 3'-Phosphoadenylyl sulfate + H2O <=> Adenylyl sulfate + Orthophosphate (R00508, EC 3.1.3.7). Catalysed by 3'(2'), 5'-bisphosphate nucleotidase: cysQ (TGUWTKB_0440).
O-Succinyl-L-homoserine + Hydrogen sulfide <=> L-Homocysteine + Succinate (R01288, EC 2.5.1.48). Catalysed by cystathionine gamma-synthase: metB (TGUWTKB_3470).
D-Fructose 1-phosphate <=> Glycerone phosphate. D-Fructose 1-phosphate <=> Glycerone phosphate + D-Glyceraldehyde (R02568, EC 4.1.2.13). Catalysed by fructose-bisphosphate aldolase, class II: fbaA.
Pyridoxamine <=> Pyridoxal. Pyridoxamine + H2O + Oxygen <=> Pyridoxal + Ammonia + Hydrogen peroxide (R01710, EC 1.4.3.5). Catalysed by pyridoxamine 5'-phosphate oxidase: pdxH (TGUWTKB_2790).
Pyridoxine <=> Pyridoxal. Pyridoxine + Oxygen <=> Pyridoxal + Hydrogen peroxide (R01711, EC 1.4.3.5). Catalysed by pyridoxamine 5'-phosphate oxidase: pdxH.
L-Homoserine <=> O-Phospho-L-homoserine. ATP + L-Homoserine <=> ADP + O-Phospho-L-homoserine (R01771, EC 2.7.1.39). Catalysed by homoserine kinase: thrB (TGUWTKB_5650).
O-Phospho-L-homoserine <=> L-Threonine. O-Phospho-L-homoserine + H2O <=> L-Threonine + Orthophosphate (R01466, EC 4.2.3.1). Catalysed by threonine synthase: thrC (TGUWTKB_5660).
L-Homoserine <=> L-Aspartate 4-semialdehyde. L-Homoserine + NAD+ <=> L-Aspartate 4-semialdehyde + NADH + H+ (R01773, EC 1.1.1.3). Catalysed by bifunctional aspartokinase / homoserine dehydrogenase 1: thrA.
L-Homoserine <=> L-Aspartate 4-semialdehyde. L-Homoserine + NADP+ <=> L-Aspartate 4-semialdehyde + NADPH + H+ (R01775, EC 1.1.1.3). Catalysed by bifunctional aspartokinase / homoserine dehydrogenase 1: thrA.
L-Homoserine <=> O-Succinyl-L-homoserine. Succinyl-CoA + L-Homoserine <=> CoA + O-Succinyl-L-homoserine (R01777, EC 2.3.1.46). Catalysed by homoserine O-succinyltransferase/O-acetyltransferase: metA (TGUWTKB_3600).
N-Succinyl-LL-2,6-diaminoheptanedioate <=> LL-2,6-Diaminoheptanedioate. N-Succinyl-LL-2,6-diaminoheptanedioate + H2O <=> Succinate + LL-2,6-Diaminoheptanedioate (R02734, EC 3.5.1.18). Catalysed by succinyl-diaminopimelate desuccinylase: dapE (TGUWTKB_5940).
LL-2,6-Diaminoheptanedioate <=> meso-2,6-Diaminoheptanedioate (R02735, EC 5.1.1.7). Catalysed by diaminopimelate epimerase: dapF (TGUWTKB_1250).
meso-2,6-Diaminoheptanedioate <=> L-Lysine. meso-2,6-Diaminoheptanedioate <=> L-Lysine + CO2 (R00451, EC 4.1.1.20). Catalysed by diaminopimelate decarboxylase: lysA (TGUWTKB_4960).
Oxamate + Carbamoyl phosphate <=> Oxalureate. Carbamoyl phosphate + Oxamate <=> Orthophosphate + Oxalureate (R02937, EC 2.1.3.5). Catalysed by oxamate carbamoyltransferase: gatA (TGUWTKB_0800).
O-Phospho-L-serine <=> 3-Phosphonooxypyruvate. O-Phospho-L-serine + 2-Oxoglutarate <=> 3-Phosphonooxypyruvate + L-Glutamate (R04173, EC 2.6.1.52). Catalysed by phosphoserine aminotransferase: serC (TGUWTKB_2630).
2,3,4,5-Tetrahydrodipicolinate <=> (2S,4S)-4-Hydroxy-2,3,4,5-tetrahydrodipicolinate. 2,3,4,5-Tetrahydrodipicolinate + NAD+ + H2O <=> (2S,4S)-4-Hydroxy-2,3,4,5-tetrahydrodipicolinate + NADH + H+ (R04198, EC 1.17.1.8). Catalysed by 4-hydroxy-tetrahydrodipicolinate reductase: dapB (TGUWTKB_5730).
2,3,4,5-Tetrahydrodipicolinate <=> (2S,4S)-4-Hydroxy-2,3,4,5-tetrahydrodipicolinate. 2,3,4,5-Tetrahydrodipicolinate + NADP+ + H2O <=> (2S,4S)-4-Hydroxy-2,3,4,5-tetrahydrodipicolinate + NADPH + H+ (R04199, EC 1.17.1.8). Catalysed by 4-hydroxy-tetrahydrodipicolinate reductase: dapB.
2,3,4,5-Tetrahydrodipicolinate <=> N-Succinyl-2-L-amino-6-oxoheptanedioate. Succinyl-CoA + 2,3,4,5-Tetrahydrodipicolinate + H2O <=> CoA + N-Succinyl-2-L-amino-6-oxoheptanedioate (R04365, EC 2.3.1.117). Catalysed by 2,3,4,5-tetrahydropyridine-2,6-dicarboxylate N-succinyltransferase: dapD (TGUWTKB_1370).
N-Succinyl-LL-2,6-diaminoheptanedioate <=> N-Succinyl-2-L-amino-6-oxoheptanedioate. N-Succinyl-LL-2,6-diaminoheptanedioate + 2-Oxoglutarate <=> N-Succinyl-2-L-amino-6-oxoheptanedioate + L-Glutamate (R04475, EC 2.6.1.17). Catalysed by acetylornithine/N-succinyldiaminopimelate aminotransferase: argD (TGUWTKB_2560).
Oxamate <=> Ammonia + Oxalate. Oxamate + H2O <=> Oxalate + Ammonia (R11617, EC 3.5.1.126). Catalysed by oxamate amidohydrolase: ggt (TGUWTKB_0820).

The pathway described above: Microbial metabolism in diverse environments - Candidatus Tachikawaea gelatinosa
KEGG pathway sbw01120
Class: Pathway map

## Modules complete in this genome
Pentose phosphate pathway (Pentose phosphate cycle) (M00004)
Pentose phosphate pathway, oxidative phase, glucose-6P => ribulose-5P (M00006)
Pentose phosphate pathway, non-oxidative phase, fructose-6P => ribose-5P (M00007)
Assimilatory sulfate reduction, sulfate => H2S (M00176)
Phosphate acetyltransferase-acetate kinase pathway, acetyl-CoA => acetate (M00579)
